Selenocompound metabolism in Desulfovibrio sp. An276 (metagenomic species pangenome msp_1639)
Subsystem of Gut microbiome atlas model msp_1639, a genome-scale metabolic model of Desulfovibrio sp. An276 (metagenomic species pangenome msp_1639). It holds 4 reactions.
The model file names no subsystems; reactions are grouped by the subsystem or pathway that their identifiers have in BiGG, VMH, KEGG or MetaCyc, so a group may be only a fragment of its pathway.

1. ATP:sulfate adenylyltransferase, EC 2.7.7.4
   ATP + Selenate <-> PPi + Adenylylselenate  (cytosol)

2. Hydrogen selenide:NADP+ oxidoreductase, EC 1.8.1.-
   3 NADPH + 3 H+ + Selenite -> 3 H2O + 3 NADP + Selenide  (cytosol)

3. ATP:selenide, water phosphotransferase, EC 2.7.9.3
   H2O + ATP + Selenide <-> Phosphate + AMP + 2 H+ + Selenophosphate  (cytosol)

4. selenocysteine synthase, EC 2.9.1.1
   2 H+ + Selenophosphate + L-Seryl-tRNA(Sec) <-> Phosphate + L-Selenocysteinyl-tRNA(Sec)  (cytosol)